One subsystem of Gut microbiome atlas model msp_1344c, a genome-scale metabolic model of Bacteroides acidifaciens (metagenomic species pangenome msp_1344c): 8 reactions.
The model file names no subsystems; reactions are grouped by the subsystem or pathway that their identifiers have in BiGG, VMH, KEGG or MetaCyc, so a group may be only a fragment of its pathway.

1. ATP:L-glutamate 5-phosphotransferase, EC 2.7.2.11
   ATP + L-Glutamate + H+ <=> ADP + L-Glutamyl 5-phosphate  (cytosol)

2. Acetyl-CoA:L-glutamate N-acetyltransferase, EC 2.3.1.1
   Acetyl-CoA + L-Glutamate => CoA + H+ + N-Acetyl-L-glutamate  (cytosol)

3. L-Arginine carboxy-lyase, EC 4.1.1.19
   L-Arginine + H+ => CO2 + Agmatine  (cytosol)

4. Agmatine iminohydrolase, EC 3.5.3.12
   H2O + Agmatine => NH3 + N-Carbamoylputrescine  (cytosol)

5. N-Carbamoylputrescine amidohydrolase, EC 3.5.1.53
   H2O + 2 H+ + N-Carbamoylputrescine => CO2 + NH3 + Putrescine  (cytosol)

6. Acetyl-CoA:alkane-alpha,omega-diamine N-acetyltransferase, EC 2.3.1.57
   Acetyl-CoA + Putrescine => CoA + H+ + N-Acetylputrescine  (cytosol)

7. alpha-Aminobutyryl histidine hydrolase, EC 3.4.13.3
   H2O + Homocarnosine <=> L-Histidine + GABA  (cytosol)

8. rxn05124, EC 1.4.3.-
   H2O + O2 + gamma-L-Glutamylputrescine => NH3 + H2O2 + gamma-glutamyl-gamma-butyraldehyde  (cytosol)

Subsystem: Arginine and proline metabolism